Galactose metabolism in Ruminococcus sp. CAG:177
Subsystem of 1262952.0 (lanl/friendlyNets), a genome-scale metabolic model of Ruminococcus sp. CAG:177. It holds 10 reactions and 9 genes.
The model file names no subsystems; reactions are grouped by the subsystem or pathway that their identifiers have in BiGG, VMH, KEGG or MetaCyc, so a group may be only a fragment of its pathway.

1. ATP:D-tagatose-6-phosphate 1-phosphotransferase, EC 2.7.1.11, 2.7.1.144, 2.7.1.56
   D-Tagatose 6-phosphate + ATP => D-Tagatose 1,6-biphosphate + ADP + H+  (cytosol)
   Genes: CDB42671.1

2. UDPglucose 4-epimerase, EC 5.1.3.2
   UDP-glucose <=> UDP-galactose  (cytosol)
   Genes: CDB41886.1

3. N-Acetyl-D-galactosamine 6-phosphate amidohydrolase, EC 3.5.1.25
   N-Acetyl-D-galactosamine 6-phosphate + H2O <=> D-Galactosamine 6-phosphate + Acetate  (cytosol)
   Genes: CDB42039.1

4. a-galactosidase (stachyose), EC 3.2.1.22
   Stachyose + H2O => Galactose + Melitose  (cytosol)
   Genes: CDB42202.1 or CDB42333.1 or CDB42804.1 or CDB41061.1 or CDB41533.1

5. melibiose galactohydrolase, EC 3.2.1.22
   H2O + Melibiose <=> D-Glucose + Galactose  (cytosol)
   Genes: CDB42202.1 or CDB42333.1 or CDB42804.1 or CDB41061.1 or CDB41533.1

6. ATP:D-galactose 1-phosphotransferase, EC 2.7.1.6
   ATP + Galactose => D-Galactose 1-phosphate + ADP + H+  (cytosol)
   Genes: CDB41072.1

7. Raffinose galactohydrolase, EC 3.2.1.22
   Melitose + H2O => Sucrose + Galactose  (cytosol)
   Genes: CDB42202.1 or CDB42333.1 or CDB42804.1 or CDB41061.1 or CDB41533.1

8. sucrose glucohydrolase, EC 3.2.1.10, 3.2.1.20, 3.2.1.48
   H2O + Sucrose => D-Glucose + D-Fructose  (cytosol)

9. rxn03838, EC 3.2.1.22
   Manninotriose + H2O => Galactose + Melibiose  (cytosol)
   Genes: CDB42202.1 or CDB42333.1 or CDB42804.1 or CDB41061.1 or CDB41533.1

10. UDPgalactose:D-glucose 4-beta-D-galactosyltransferase, EC 2.4.1.22
   UDP + LACT => D-Glucose + UDP-galactose  (cytosol)